A KEGG organism pathway
Organism: Synechococcus sp. WH 8109 (Prokaryotes > Bacteria > Cyanobacteriota > Synechococcus) (part 5 of 6)
Projected from a reference pathway through KEGG orthologs, so not all of it need apply to this organism.

Further reactions
  Octanoic acid <=> [Lipoyl-carrier protein E2]-N6-octanoyl-L-lysine. ATP + Octanoic acid + Lipoyl-carrier protein E2 <=> [Lipoyl-carrier protein E2]-N6-octanoyl-L-lysine + AMP + Diphosphate (R12429, EC 6.3.1.20). Catalysed by lipoate---protein ligase: Syncc8109_1969.
  CoA <=> Acyl-carrier protein. CoA + Apo-[acyl-carrier protein] <=> Adenosine 3',5'-bisphosphate + Acyl-carrier protein (R01625, EC 2.7.8.-). Catalysed by 4'-phosphopantetheinyl transferase: Syncc8109_0785.
  L-Glutamate <=> L-Glutamine. L-Glutamine + H2O <=> L-Glutamate + Ammonia (R00256, EC 3.5.1.2, 6.3.5.5). Catalysed by carbamoyl-phosphate synthase large subunit: carB; carbamoyl-phosphate synthase small subunit: carA; phosphoribosylformylglycinamidine synthase subunit PurQ / glutaminase: purQ_(purL.
  L-Glutamate <=> D-Glutamate (R00260, EC 5.1.1.3). Catalysed by glutamate racemase: murI (Syncc8109_1552).
  (4R)-4-Hydroxy-2-oxoglutarate <=> L-erythro-4-Hydroxyglutamate. L-erythro-4-Hydroxyglutamate + 2-Oxoglutarate <=> (4R)-4-Hydroxy-2-oxoglutarate + L-Glutamate (R05052, EC 2.6.1.1). Catalysed by aspartate aminotransferase: aspC.
  Glyoxylate <=> Glycolate. Glycolate + Acceptor <=> Glyoxylate + Reduced acceptor (R00476, EC 1.1.99.14). Catalysed by glycolate dehydrogenase FAD-linked subunit: glcD; glycolate dehydrogenase FAD-binding subunit: glcE; glycolate dehydrogenase iron-sulfur subunit: Syncc8109_0168.
  L-Serine + Glyoxylate <=> Glycine + Hydroxypyruvate. L-Serine + Pyruvate <=> Hydroxypyruvate + L-Alanine (R00585, EC 2.6.1.51). Catalysed by alanine-glyoxylate transaminase / serine-glyoxylate transaminase / serine-pyruvate transaminase: spt.
  L-Aspartate <=> N-Acetyl-L-aspartate. N-Acetyl-L-aspartate + H2O <=> Acetate + L-Aspartate (R00488, EC 3.5.1.15). Catalysed by aspartoacylase: Syncc8109_0569.
  Acetate <=> Acetyl adenylate. ATP + Acetate <=> Diphosphate + Acetyl adenylate (R00316, EC 6.2.1.1). Catalysed by acetyl-CoA synthetase: acs.
  Acetyl adenylate <=> Acetyl-CoA. Acetyl adenylate + CoA <=> AMP + Acetyl-CoA (R00236, EC 6.2.1.1). Catalysed by acetyl-CoA synthetase: acs.
  Acetaldehyde <=> Acetate. Acetaldehyde + NAD+ + H2O <=> Acetate + NADH + H+ (R00710, EC 1.2.1.3). Catalysed by aldehyde dehydrogenase (NAD+): Syncc8109_0544.
  Acetyl phosphate <=> Acetate. Acetyl phosphate + H2O <=> Acetate + Orthophosphate (R00317, EC 3.6.1.7). Catalysed by acylphosphatase: Syncc8109_2016.
  Pyruvate <=> Acetyl-CoA. Pyruvate + CoA + NAD+ <=> Acetyl-CoA + CO2 + NADH + H+ (R00209, EC 1.2.1.104). Catalysed by pyruvate dehydrogenase E1 component subunit alpha: pdhA (Syncc8109_1849); pyruvate dehydrogenase E1 component subunit beta: pdhB (Syncc8109_1491); dihydrolipoyl dehydrogenase: lpdA; pyruvate dehydrogenase E2 component (dihydrolipoyllysine-residue acetyltransferase): Syncc8109_2101.
  Pyruvate <=> L-Cysteine. L-Cysteine + H2O <=> Hydrogen sulfide + Pyruvate + Ammonia (R00782, EC 4.4.1.1). Catalysed by cystathionine gamma-lyase: metB.
  L-Cystine <=> Thiocysteine. L-Cystine + H2O <=> Pyruvate + Ammonia + Thiocysteine (R02408, EC 4.4.1.1). Catalysed by cystathionine gamma-lyase: metB.
  L-Cysteate <=> 3-Sulfopyruvate. L-Cysteate + 2-Oxoglutarate <=> 3-Sulfopyruvate + L-Glutamate (R02433, EC 2.6.1.1). Catalysed by aspartate aminotransferase: aspC.
  D-Alanine <=> D-Alanyl-D-alanine. ATP + 2 D-Alanine <=> ADP + Orthophosphate + D-Alanyl-D-alanine (R01150, EC 6.3.2.4). Catalysed by D-alanine-D-alanine ligase: ddlB (Syncc8109_1877).
  3-Sulfinylpyruvate <=> 3-Sulfino-L-alanine. 3-Sulfino-L-alanine + 2-Oxoglutarate <=> 3-Sulfinylpyruvate + L-Glutamate (R02619, EC 2.6.1.1). Catalysed by aspartate aminotransferase: aspC.
  L-Cysteine + [Enzyme]-cysteine <=> [Enzyme]-S-sulfanylcysteine. [Enzyme]-cysteine + L-Cysteine <=> [Enzyme]-S-sulfanylcysteine + L-Alanine (R07460, EC 2.8.1.7). Catalysed by cysteine desulfurase: nifS (Syncc8109_1288), nifS (Syncc8109_2540).
  Mercaptopyruvate <=> L-Cysteine. L-Cysteine + 2-Oxoglutarate <=> Mercaptopyruvate + Glutamate (R00896, EC 2.6.1.1). Catalysed by aspartate aminotransferase: aspC.
  Phosphoenolpyruvate <=> Pyruvate. Nucleoside triphosphate + Pyruvate <=> NDP + Phosphoenolpyruvate (R02320, EC 2.7.1.40). Catalysed by pyruvate kinase: pykF.
  Oxaloacetate <=> L-Aspartate. L-Aspartate + H2O + Oxygen <=> Oxaloacetate + Ammonia + Hydrogen peroxide (R00357, EC 1.4.3.16). Catalysed by L-aspartate oxidase: nadB.
  2-Oxoglutarate <=> Succinyl-CoA. 2-Oxoglutarate + CoA + NAD+ <=> Succinyl-CoA + CO2 + NADH + H+ (R08549, EC 1.2.1.105). Catalysed by dihydrolipoyl dehydrogenase: lpdA.
  D-Glutamate <=> D-Glutamine. D-Glutamine + H2O <=> D-Glutamate + Ammonia (R01579, EC 3.5.1.2). Catalysed by phosphoribosylformylglycinamidine synthase subunit PurQ / glutaminase: purQ_(purL.
  (S)-3-Hydroxyisobutyrate <=> (S)-Methylmalonate semialdehyde. (S)-3-Hydroxyisobutyrate + NAD+ <=> (S)-Methylmalonate semialdehyde + NADH + H+ (R05066, EC 1.1.1.31). Catalysed by 3-hydroxyisobutyrate dehydrogenase: Syncc8109_2664.
  (S)-Methylmalonate semialdehyde <=> Methylmalonate. (S)-Methylmalonate semialdehyde + NAD+ + H2O <=> Methylmalonate + NADH + H+ (R03869, EC 1.2.1.3). Catalysed by aldehyde dehydrogenase (NAD+): Syncc8109_0544.
  Phenylpyruvate <=> 2-Hydroxy-3-phenylpropenoate (R01378, EC 5.3.2.1). Catalysed by phenylpyruvate tautomerase: Syncc8109_1600.
  3-(4-Hydroxyphenyl)pyruvate <=> 2-Hydroxy-3-(4-hydroxyphenyl)propenoate (R03342, EC 5.3.2.1). Catalysed by phenylpyruvate tautomerase: Syncc8109_1600.
  Mandelonitrile <=> Prunasin. Prunasin + H2O <=> Mandelonitrile + D-Glucose (R02558, EC 3.2.1.21). Catalysed by beta-glucosidase: Syncc8109_2455.
  Prunasin <=> Amygdalin. Prunasin + D-Glucose <=> Amygdalin + H2O (R02985, EC 3.2.1.21). Catalysed by beta-glucosidase: Syncc8109_2455.
  Quercetin <=> Isoquercitrin. Isoquercitrin + H2O <=> Quercetin + beta-D-Glucose (R13065, EC 3.2.1.21). Catalysed by beta-glucosidase: Syncc8109_2455.
  D-Ribulose 5-phosphate <=> D-Ribulose. ATP + D-Ribulose <=> ADP + D-Ribulose 5-phosphate (R01526, EC 2.7.1.47). Catalysed by D-ribulokinase: Syncc8109_0498.
  GTP <=> Guanosine 3'-diphosphate 5'-triphosphate. ATP + GTP <=> AMP + Guanosine 3'-diphosphate 5'-triphosphate (R00429, EC 2.7.6.5). Catalysed by GTP diphosphokinase / guanosine-3',5'-bis(diphosphate) 3'-diphosphatase: spoT (Syncc8109_2564).
  Guanosine 3'-diphosphate 5'-triphosphate <=> Guanosine 3',5'-bis(diphosphate). Guanosine 3'-diphosphate 5'-triphosphate + H2O <=> Guanosine 3',5'-bis(diphosphate) + Orthophosphate (R03409, EC 3.6.1.11, 3.6.1.40). Catalysed by exopolyphosphatase / guanosine-5'-triphosphate,3'-diphosphate pyrophosphatase: gppA (Syncc8109_0681).
  Guanosine 3',5'-bis(diphosphate) <=> GDP. Guanosine 3',5'-bis(diphosphate) + H2O <=> GDP + Diphosphate (R00336, EC 3.1.7.2). Catalysed by GTP diphosphokinase / guanosine-3',5'-bis(diphosphate) 3'-diphosphatase: spoT.
  GDP <=> GTP. GTP + Pyruvate <=> GDP + Phosphoenolpyruvate (R00430, EC 2.7.1.40). Catalysed by pyruvate kinase: pykF.
  Xanthosine 5'-phosphate <=> Xanthosine. Xanthosine 5'-phosphate + H2O <=> Xanthosine + Orthophosphate (R02719, EC 3.1.3.5). Catalysed by 5'/3'-nucleotidase: surE.
  GTP <=> dGTP. dGTP + Thioredoxin disulfide + H2O <=> GTP + Thioredoxin (R02020, EC 1.17.4.2). Catalysed by ribonucleotide reductase, class II: nrdJ (Syncc8109_1411).
  dGTP <=> dGMP. dGTP + H2O <=> dGMP + Diphosphate (R01855, EC 3.6.1.-). Catalysed by XTP/dITP diphosphohydrolase: Syncc8109_0222.
  Deoxyguanosine <=> dGMP. dGMP + H2O <=> Deoxyguanosine + Orthophosphate (R01968, EC 3.1.3.5). Catalysed by 5'/3'-nucleotidase: surE.
  Tetrahydrofolate <=> 10-Formyltetrahydrofolate. 10-Formyltetrahydrofolate + H2O <=> Formate + Tetrahydrofolate (R00944, EC 3.5.1.10). Catalysed by formyltetrahydrofolate deformylase: purU (Syncc8109_2741).
  Folinic acid <=> 5,10-Methenyltetrahydrofolate. ATP + Folinic acid + H+ <=> ADP + Orthophosphate + 5,10-Methenyltetrahydrofolate (R02301, EC 6.3.3.2). Catalysed by 5-formyltetrahydrofolate cyclo-ligase: Syncc8109_2049.
  Tetrahydrofolate <=> 10-Formyltetrahydrofolate. L-Methionyl-tRNA + 10-Formyltetrahydrofolate <=> Tetrahydrofolate + N-Formylmethionyl-tRNA (R03940, EC 2.1.2.9). Catalysed by methionyl-tRNA formyltransferase: fmt (Syncc8109_1360).
  Tetrahydrofolate <=> 5,10-Methenyltetrahydrofolate. 5'-Phosphoribosylglycinamide + 5,10-Methenyltetrahydrofolate + H2O <=> 5'-Phosphoribosyl-N-formylglycinamide + Tetrahydrofolate (R04326, EC 2.1.2.2). Catalysed by phosphoribosylglycinamide formyltransferase 1: purN.
  L-Methionine <=> Methanethiol. O-Acetyl-L-homoserine + Methanethiol <=> L-Methionine + Acetate (R00651, EC 2.5.1.49). Catalysed by O-acetylhomoserine (thiol)-lyase: cysD (Syncc8109_0889).
  Sulfate <=> Adenylyl sulfate. ADP + Sulfate <=> Orthophosphate + Adenylyl sulfate (R00530, EC 2.7.7.5). Catalysed by sulfate adenylyltransferase (ADP) / ATP adenylyltransferase: Syncc8109_1310.
  Adenylyl sulfate <=> P1,P4-Bis(5'-adenosyl)tetraphosphate. Adenylyl sulfate + ATP <=> Sulfate + P1,P4-Bis(5'-adenosyl)tetraphosphate (R01618, EC 2.7.7.53). Catalysed by sulfate adenylyltransferase (ADP) / ATP adenylyltransferase: Syncc8109_1310.
  Adenosine <=> Adenine. Adenosine + Orthophosphate <=> Adenine + alpha-D-Ribose 1-phosphate (R01561, EC 2.4.2.1). Catalysed by purine-nucleoside/S-methyl-5'-thioadenosine phosphorylase / adenosine deaminase: Syncc8109_1980.
  AMP <=> Adenine. AMP + Diphosphate <=> Adenine + 5-Phospho-alpha-D-ribose 1-diphosphate (R00190, EC 2.4.2.7). Catalysed by adenine phosphoribosyltransferase: Syncc8109_0849.
  P1,P4-Bis(5'-adenosyl)tetraphosphate <=> ADP. ADP + ATP <=> Orthophosphate + P1,P4-Bis(5'-adenosyl)tetraphosphate (R00126, EC 2.7.7.53). Catalysed by sulfate adenylyltransferase (ADP) / ATP adenylyltransferase: Syncc8109_1310.
  3',5'-Cyclic AMP <=> AMP. 3',5'-Cyclic AMP + H2O <=> AMP (R00191, EC 3.1.4.53). Catalysed by 3',5'-cyclic-AMP phosphodiesterase: icc (Syncc8109_0907).
  ATP <=> dATP. dATP + Thioredoxin disulfide + H2O <=> ATP + Thioredoxin (R02014, EC 1.17.4.2). Catalysed by ribonucleotide reductase, class II: nrdJ.
  dATP <=> dADP. dATP + Pyruvate <=> dADP + Phosphoenolpyruvate (R01138, EC 2.7.1.40). Catalysed by pyruvate kinase: pykF.
  dADP <=> dAMP. ATP + dAMP <=> ADP + dADP (R01547, EC 2.7.4.3). Catalysed by adenylate kinase: adk.
  dAMP <=> Deoxyadenosine. dAMP + H2O <=> Deoxyadenosine + Orthophosphate (R02088, EC 3.1.3.5). Catalysed by 5'/3'-nucleotidase: surE.
  Cob(I)yrinate a,c diamide <=> Adenosyl cobyrinate a,c diamide. Cob(I)yrinate a,c diamide + ATP <=> Adenosyl cobyrinate a,c diamide + Triphosphate (R05220, EC 2.5.1.17). Catalysed by cob(I)alamin adenosyltransferase: Syncc8109_0270; cob(I)alamin adenosyltransferase: Syncc8109_0403, cobO.
  Phytyl diphosphate <=> Geranylgeranyl diphosphate. Geranylgeranyl diphosphate + 3 H+ + 3 NADPH <=> Phytyl diphosphate + 3 NADP+ (R02063, EC 1.3.1.83). Catalysed by geranylgeranyl diphosphate/geranylgeranyl-bacteriochlorophyllide a reductase: chlP (Syncc8109_1450).
  1-(5'-Phosphoribosyl)-5-amino-4-imidazolecarboxamide <=> 5-Amino-4-imidazolecarboxyamide. 1-(5'-Phosphoribosyl)-5-amino-4-imidazolecarboxamide + Diphosphate <=> 5-Amino-4-imidazolecarboxyamide + 5-Phospho-alpha-D-ribose 1-diphosphate (R04378, EC 2.4.2.7). Catalysed by adenine phosphoribosyltransferase: Syncc8109_0849.
  Dimethylallyl diphosphate <=> tRNA containing 6-isopentenyladenosine. Dimethylallyl diphosphate + tRNA adenine <=> Diphosphate + tRNA containing 6-isopentenyladenosine (R01122, EC 2.5.1.75). Catalysed by tRNA dimethylallyltransferase: miaA (Syncc8109_0113).
  3-Methyl-2-oxobutanoic acid <=> L-Valine. L-Valine + H2O + NAD+ <=> 3-Methyl-2-oxobutanoic acid + Ammonia + NADH + H+ (R01434, EC 1.4.1.9). Catalysed by leucine dehydrogenase: Syncc8109_0220.
  (S)-3-Methyl-2-oxopentanoic acid <=> L-Isoleucine. L-Isoleucine + NAD+ + H2O <=> (S)-3-Methyl-2-oxopentanoic acid + Ammonia + NADH + H+ (R02196, EC 1.4.1.9). Catalysed by leucine dehydrogenase: Syncc8109_0220.
  D-Fructose <=> D-Fructose 6-phosphate. ATP + D-Fructose <=> ADP + D-Fructose 6-phosphate (R00760, EC 2.7.1.4). Catalysed by fructokinase: Syncc8109_0123.
  D-Fructose 1-phosphate <=> Glycerone phosphate. D-Fructose 1-phosphate <=> Glycerone phosphate + D-Glyceraldehyde (R02568, EC 4.1.2.13). Catalysed by fructose-bisphosphate aldolase, class II: cbbA.
  beta-D-Glucose <=> beta-D-Glucose 6-phosphate. ATP + beta-D-Glucose <=> ADP + beta-D-Glucose 6-phosphate (R01600, EC 2.7.1.2). Catalysed by glucokinase: Syncc8109_1658; glucokinase: Syncc8109_1665.
  CTP <=> CMP. CTP + H2O <=> CMP + Diphosphate (R00515, EC 3.6.1.-). Catalysed by nucleoside triphosphate pyrophosphatase: maf (Syncc8109_1938).
  CMP <=> Cytidine. CMP + H2O <=> Cytidine + Orthophosphate (R00511, EC 3.1.3.5). Catalysed by 5'/3'-nucleotidase: surE.
  Cytidine <=> Uridine. Cytidine + H2O <=> Uridine + Ammonia (R01878, EC 3.5.4.5). Catalysed by cytidine deaminase: Syncc8109_0721.
  Uracil <=> Cytosine. Cytosine + H2O <=> Uracil + Ammonia (R00974, EC 3.5.4.1). Catalysed by cytosine/creatinine deaminase: codA (Syncc8109_1871).
  CMP <=> Cytidine. ATP + Cytidine <=> ADP + CMP (R00513, EC 2.7.1.48). Catalysed by uridine kinase: udk (Syncc8109_1167).
  CMP <=> Cytidine. UTP + Cytidine <=> UDP + CMP (R00516). Catalysed by uridine kinase: udk.
  CMP <=> Cytidine. GTP + Cytidine <=> GDP + CMP (R00517, EC 2.7.1.48). Catalysed by uridine kinase: udk.
  CMP <=> Cytidine. dATP + Cytidine <=> dADP + CMP (R01548). Catalysed by uridine kinase: udk.
  CMP <=> Cytidine. dGTP + Cytidine <=> dGDP + CMP (R02091). Catalysed by uridine kinase: udk.
  CMP <=> Cytidine. dCTP + Cytidine <=> dCDP + CMP (R02371). Catalysed by uridine kinase: udk.
  CMP <=> Cytidine. dUTP + Cytidine <=> dUDP + CMP (R02372). Catalysed by uridine kinase: udk.
  CDP <=> CMP. ATP + CMP <=> ADP + CDP (R00512, EC 2.7.4.25). Catalysed by pantoate ligase / CMP/dCMP kinase: panC.
  CTP <=> dCTP. dCTP + Thioredoxin disulfide + H2O <=> CTP + Thioredoxin (R02022, EC 1.17.4.2). Catalysed by ribonucleotide reductase, class II: nrdJ.
  dCTP <=> dUTP. dCTP + H2O <=> dUTP + Ammonia (R02325, EC 3.5.4.13). Catalysed by dCTP deaminase: dcd (Syncc8109_0271), Syncc8109_0794.
  dUTP <=> UTP. dUTP + Thioredoxin disulfide + H2O <=> UTP + Thioredoxin (R02023, EC 1.17.4.2). Catalysed by ribonucleotide reductase, class II: nrdJ.
  dUDP <=> dUMP. ATP + dUMP <=> ADP + dUDP (R02098, EC 2.7.4.9). Catalysed by dTMP kinase: Syncc8109_2489.
  L-Serine <=> 5,10-Methylenetetrahydromethanopterin. L-Serine + 5,6,7,8-Tetrahydromethanopterin <=> 5,10-Methylenetetrahydromethanopterin + Glycine + H2O (R09099, EC 2.1.2.1). Catalysed by glycine hydroxymethyltransferase: glyA.
  Uroporphyrinogen I <=> Coproporphyrinogen I. Uroporphyrinogen I <=> Coproporphyrinogen I + 4 CO2 (R04972, EC 4.1.1.37). Catalysed by uroporphyrinogen decarboxylase: hemE.
  Protoporphyrin <=> Magnesium protoporphyrin. ATP + Protoporphyrin + Magnesium cation + H2O <=> ADP + Orthophosphate + Magnesium protoporphyrin + 2 H+ (R03877, EC 6.6.1.1). Catalysed by magnesium chelatase subunit H: chlH (Syncc8109_0855); magnesium chelatase subunit D: chlD (Syncc8109_0202); magnesium chelatase subunit I: chlI (Syncc8109_2047).
  Magnesium protoporphyrin <=> Magnesium protoporphyrin monomethyl ester. S-Adenosyl-L-methionine + Magnesium protoporphyrin <=> S-Adenosyl-L-homocysteine + Magnesium protoporphyrin monomethyl ester (R04237, EC 2.1.1.11). Catalysed by magnesium-protoporphyrin O-methyltransferase: Syncc8109_2536.
  Links NADPH + Magnesium protoporphyrin monomethyl ester and NADP+ + Divinylprotochlorophyllide. Magnesium protoporphyrin monomethyl ester + 3 NADPH + 3 H+ + 3 Oxygen <=> Divinylprotochlorophyllide + 3 NADP+ + 5 H2O (R10068, EC 1.14.13.81). Catalysed by magnesium-protoporphyrin IX monomethyl ester (oxidative) cyclase: Syncc8109_1357.
  Protochlorophyllide <=> Chlorophyllide. Chlorophyllide + NADP+ <=> Protochlorophyllide + NADPH + H+ (R03845, EC 1.3.1.33). Catalysed by protochlorophyllide reductase: pcr (Syncc8109_1423), pcr (Syncc8109_1964).
  Chlorophyllide <=> Chlorophyll a. Chlorophyllide + Phytyl diphosphate <=> Chlorophyll a + Diphosphate (R06284, EC 2.5.1.62). Catalysed by chlorophyll/bacteriochlorophyll a synthase: chlG (Syncc8109_1904).
  Protochlorophyllide <=> Chlorophyllide. Chlorophyllide + Oxidized ferredoxin + 2 ADP + 2 Orthophosphate <=> Protochlorophyllide + Reduced ferredoxin + 2 ATP + 2 H2O (R06282, EC 1.3.7.7). Catalysed by light-independent protochlorophyllide reductase subunit L: chlL (Syncc8109_1963); light-independent protochlorophyllide reductase subunit N: chlN (Syncc8109_1961); light-independent protochlorophyllide reductase subunit B: chlB (Syncc8109_1962).
  Divinylprotochlorophyllide <=> Protochlorophyllide. Divinylprotochlorophyllide + NADPH + H+ <=> Protochlorophyllide + NADP+ (R06896, EC 1.3.1.75). Catalysed by divinyl chlorophyllide a 8-vinyl-reductase: Syncc8109_1014.
  Heme <=> Heme O. Heme + H2O + trans,trans-Farnesyl diphosphate <=> Heme O + Diphosphate (R07411, EC 2.5.1.141). Catalysed by heme o synthase: ctaB (Syncc8109_0668).
  Heme O <=> Heme A. Heme O + H2O + 2 Acceptor <=> Heme A + 2 Reduced acceptor (R07412, EC 1.17.99.9). Catalysed by heme a synthase: ctaA (Syncc8109_0667).
  Heme <=> Biliverdin. Heme + 6 Reduced ferredoxin + 3 Oxygen + 6 H+ <=> Biliverdin + Fe2+ + CO + 6 Oxidized ferredoxin + 3 H2O (R11579, EC 1.14.15.20). Catalysed by heme oxygenase (biliverdin-producing, ferredoxin): ho1 (Syncc8109_0174).
  L-Proline <=> Hydroxyproline. L-Proline + 2-Oxoglutarate + Oxygen <=> Hydroxyproline + Succinate + CO2 (R01252, EC 1.14.11.2). Catalysed by prolyl 4-hydroxylase: Syncc8109_2594.
  Hydroxyproline <=> L-1-Pyrroline-3-hydroxy-5-carboxylate. Hydroxyproline + NAD+ <=> L-1-Pyrroline-3-hydroxy-5-carboxylate + NADH + H+ (R03291, EC 1.5.1.2). Catalysed by pyrroline-5-carboxylate reductase: proC.
  Hydroxyproline <=> L-1-Pyrroline-3-hydroxy-5-carboxylate. Hydroxyproline + NADP+ <=> L-1-Pyrroline-3-hydroxy-5-carboxylate + NADPH + H+ (R03293, EC 1.5.1.2). Catalysed by pyrroline-5-carboxylate reductase: proC.
  alpha-D-Ribose 1-phosphate <=> D-Ribose 5-phosphate (R01057, EC 5.4.2.2). Catalysed by phosphoglucomutase: pgm.
  UMP <=> UTP. UTP + H2O <=> UMP + Diphosphate (R00662, EC 3.6.1.-). Catalysed by nucleoside triphosphate pyrophosphatase: maf.
  UMP <=> Uridine. UMP + H2O <=> Uridine + Orthophosphate (R00963, EC 3.1.3.5). Catalysed by 5'/3'-nucleotidase: surE.
  UMP <=> Uracil. UMP + Diphosphate <=> Uracil + 5-Phospho-alpha-D-ribose 1-diphosphate (R00966, EC 2.4.2.9). Catalysed by uracil phosphoribosyltransferase: Syncc8109_1429; pyrimidine operon attenuation protein / uracil phosphoribosyltransferase: pyrR (Syncc8109_2245).
  UMP <=> Uridine. UTP + Uridine <=> UDP + UMP (R00967). Catalysed by uridine kinase: udk.
  UMP <=> Uridine. GTP + Uridine <=> GDP + UMP (R00968, EC 2.7.1.48). Catalysed by uridine kinase: udk.
  UMP <=> Uridine. ITP + Uridine <=> IDP + UMP (R00970). Catalysed by uridine kinase: udk.
  UMP <=> Uridine. dGTP + Uridine <=> dGDP + UMP (R01880). Catalysed by uridine kinase: udk.
  UMP <=> Uridine. dTTP + Uridine <=> dTDP + UMP (R02097). Catalysed by uridine kinase: udk.
  UMP <=> Uridine. dCTP + Uridine <=> dCDP + UMP (R02327). Catalysed by uridine kinase: udk.
  UMP <=> Uridine. dUTP + Uridine <=> dUDP + UMP (R02332). Catalysed by uridine kinase: udk.
  Thiamin diphosphate <=> Thiamin monophosphate. Thiamin diphosphate + H2O <=> Thiamin monophosphate + Orthophosphate (R00615, EC 3.6.1.-). Catalysed by ribosome biogenesis GTPase / thiamine phosphate phosphatase: Syncc8109_0025.
  Thiamin diphosphate <=> Thiamin triphosphate. Thiamin diphosphate + ADP <=> Thiamin triphosphate + AMP (R11319, EC 2.7.4.3). Catalysed by adenylate kinase: adk.
  Inositol 1-phosphate <=> myo-Inositol. Inositol 1-phosphate + H2O <=> myo-Inositol + Orthophosphate (R01185, EC 3.1.3.25). Catalysed by myo-inositol-1(or 4)-monophosphatase: Syncc8109_1262, Syncc8109_2424.
  2-Polyprenyl-6-methoxyphenol <=> 2-Polyprenyl-6-methoxy-1,4-benzoquinone. 2-Polyprenyl-6-methoxyphenol + Oxygen <=> 2-Polyprenyl-6-methoxy-1,4-benzoquinone + H2O (R08773, EC 1.14.13.-). Catalysed by 2-octaprenyl-6-methoxyphenol hydroxylase: ubiH.
  meso-2,6-Diaminoheptanedioate <=> UDP-N-acetylmuramoyl-L-alanyl-gamma-D-glutamyl-meso-2,6-diaminopimelate. ATP + UDP-N-acetylmuramoyl-L-alanyl-D-glutamate + meso-2,6-Diaminoheptanedioate <=> ADP + Orthophosphate + UDP-N-acetylmuramoyl-L-alanyl-gamma-D-glutamyl-meso-2,6-diaminopimelate (R02788, EC 6.3.2.13). Catalysed by UDP-N-acetylmuramoyl-L-alanyl-D-glutamate--2,6-diaminopimelate ligase: murE (Syncc8109_1933).
  UDP-N-acetylmuramoyl-L-alanyl-gamma-D-glutamyl-meso-2,6-diaminopimelate <=> UDP-N-acetylmuramoyl-L-alanyl-D-glutamyl-6-carboxy-L-lysyl-D-alanyl-D-alanine. ATP + UDP-N-acetylmuramoyl-L-alanyl-gamma-D-glutamyl-meso-2,6-diaminopimelate + D-Alanyl-D-alanine <=> ADP + Orthophosphate + UDP-N-acetylmuramoyl-L-alanyl-D-glutamyl-6-carboxy-L-lysyl-D-alanyl-D-alanine (R04617, EC 6.3.2.10). Catalysed by UDP-N-acetylmuramoyl-tripeptide--D-alanyl-D-alanine ligase: murF (Syncc8109_1560).
  UDP-N-acetylmuramoyl-L-alanyl-D-glutamyl-6-carboxy-L-lysyl-D-alanyl-D-alanine <=> Undecaprenyl-diphospho-N-acetylmuramoyl-L-alanyl-D-glutamyl-meso-2,6-diaminopimeloyl-D-alanyl-D-alanine. UDP-N-acetylmuramoyl-L-alanyl-D-glutamyl-6-carboxy-L-lysyl-D-alanyl-D-alanine + di-trans,poly-cis-Undecaprenyl phosphate <=> UMP + Undecaprenyl-diphospho-N-acetylmuramoyl-L-alanyl-D-glutamyl-meso-2,6-diaminopimeloyl-D-alanyl-D-alanine (R05630, EC 2.7.8.13). Catalysed by phospho-N-acetylmuramoyl-pentapeptide-transferase: mraY (Syncc8109_2752).
  Undecaprenyl-diphospho-N-acetylmuramoyl-L-alanyl-D-glutamyl-meso-2,6-diaminopimeloyl-D-alanyl-D-alanine <=> Undecaprenyl-diphospho-N-acetylmuramoyl-(N-acetylglucosamine)-L-alanyl-D-glutamyl-meso-2,6-diaminopimeloyl-D-alanyl-D-alanine. Undecaprenyl-diphospho-N-acetylmuramoyl-L-alanyl-D-glutamyl-meso-2,6-diaminopimeloyl-D-alanyl-D-alanine + UDP-N-acetyl-alpha-D-glucosamine <=> Undecaprenyl-diphospho-N-acetylmuramoyl-(N-acetylglucosamine)-L-alanyl-D-glutamyl-meso-2,6-diaminopimeloyl-D-alanyl-D-alanine + UDP (R05032, EC 2.4.1.227). Catalysed by UDP-N-acetylglucosamine--N-acetylmuramyl-(pentapeptide) pyrophosphoryl-undecaprenol N-acetylglucosamine transferase: murG (Syncc8109_2571).
  Sucrose <=> D-Glucose 1-phosphate. Sucrose + Orthophosphate <=> D-Fructose + D-Glucose 1-phosphate (R00803, EC 2.4.1.7). Catalysed by sucrose phosphorylase: Syncc8109_2669.
  Cellobiose <=> D-Glucose. Cellobiose + H2O <=> 2 D-Glucose (R00306, EC 3.2.1.21). Catalysed by beta-glucosidase: Syncc8109_2455.
  Cellodextrin <=> Cellobiose. Cellodextrin + (n-2) H2O <=> (n-2) D-Glucose + Cellobiose (R02887, EC 3.2.1.21). Catalysed by beta-glucosidase: Syncc8109_2455.
  beta-D-Glucoside <=> D-Glucose. beta-D-Glucoside + H2O <=> D-Glucose + ROH (R03527, EC 3.2.1.21). Catalysed by beta-glucosidase: Syncc8109_2455.
  D-Glucuronolactone <=> D-Glucarate. D-Glucuronolactone + NAD+ + 2 H2O <=> D-Glucarate + NADH + H+ (R02957, EC 1.2.1.3). Catalysed by aldehyde dehydrogenase (NAD+): Syncc8109_0544.
  O-Succinyl-L-homoserine <=> 2-Oxobutanoate. O-Succinyl-L-homoserine + H2O <=> 2-Oxobutanoate + Succinate + Ammonia (R00999, EC 2.5.1.48). Catalysed by cystathionine gamma-synthase: metC.
  O-Succinyl-L-homoserine <=> L-Homocysteine. O-Succinyl-L-homoserine + Hydrogen sulfide <=> L-Homocysteine + Succinate (R01288, EC 2.5.1.48). Catalysed by cystathionine gamma-synthase: metC.
  Indole-3-acetaldehyde <=> Indole-3-acetate. Indole-3-acetaldehyde + NAD+ + H2O <=> Indole-3-acetate + NADH + H+ (R02678, EC 1.2.1.3). Catalysed by aldehyde dehydrogenase (NAD+): Syncc8109_0544.
  Nicotinate D-ribonucleotide <=> Nicotinate D-ribonucleoside. Nicotinate D-ribonucleotide + H2O <=> Nicotinate D-ribonucleoside + Orthophosphate (R03346, EC 3.1.3.5). Catalysed by 5'/3'-nucleotidase: surE.
  NAD+ <=> NADP+. ATP + NAD+ <=> ADP + NADP+ (R00104, EC 2.7.1.23). Catalysed by NAD+ kinase: Syncc8109_1828, ppnK (Syncc8109_2518).
  NAD+ <=> NADP+. NADPH + NAD+ + H+ <=> NADP+ + NADH + H+ (R13176, EC 7.1.1.1). Catalysed by proton-translocating NAD(P)+ transhydrogenase subunit alpha: pntA-2 (Syncc8109_2074), pntA-1 (Syncc8109_2075); proton-translocating NAD(P)+ transhydrogenase subunit beta: pntB (Syncc8109_2073).
  dGDP <=> dGTP. dGTP + Pyruvate <=> dGDP + Phosphoenolpyruvate (R01858, EC 2.7.1.40). Catalysed by pyruvate kinase: pykF.
  dGDP <=> dGMP. ATP + dGMP <=> ADP + dGDP (R02090, EC 2.7.4.8). Catalysed by guanylate kinase: gmk.
  dCDP <=> dCMP. ATP + dCMP <=> ADP + dCDP (R01665, EC 2.7.4.25). Catalysed by pantoate ligase / CMP/dCMP kinase: panC.
  4-Methyl-2-oxopentanoate <=> L-Leucine. L-Leucine + H2O + NAD+ <=> 4-Methyl-2-oxopentanoate + Ammonia + NADH + H+ (R01088, EC 1.4.1.9). Catalysed by leucine dehydrogenase: Syncc8109_0220.
  2-(alpha-D-Mannosyl)-3-phosphoglycerate <=> 2-O-(alpha-D-Mannosyl)-D-glycerate. 2-(alpha-D-Mannosyl)-3-phosphoglycerate + H2O <=> 2-O-(alpha-D-Mannosyl)-D-glycerate + Orthophosphate (R05790, EC 3.1.3.70). Catalysed by mannosyl-3-phosphoglycerate phosphatase: yedP (Syncc8109_2668).
  L-Alanine <=> Pyruvate. L-Alanine + NAD+ + H2O <=> Pyruvate + Ammonia + NADH + H+ (R00396, EC 1.4.1.1). Catalysed by alanine dehydrogenase: ald (Syncc8109_2262).
  L-Alanine <=> D-Alanine (R00401, EC 5.1.1.1). Catalysed by alanine racemase: alr (Syncc8109_0349).
  Indole <=> L-Tryptophan. L-Serine + Indole <=> L-Tryptophan + H2O (R00674, EC 4.2.1.20). Catalysed by tryptophan synthase alpha chain: trpA; tryptophan synthase beta chain: trpB.
  Pyridoxal phosphate <=> Pyridoxamine phosphate. Pyridoxamine phosphate + H2O + Oxygen <=> Pyridoxal phosphate + Ammonia + Hydrogen peroxide (R00277, EC 1.4.3.5). Catalysed by pyridoxamine 5'-phosphate oxidase: Syncc8109_0913.
  O-Phospho-L-serine <=> L-Cysteine. O-Phospho-L-serine + Hydrogen sulfide <=> L-Cysteine + Orthophosphate (R07274, EC 2.5.1.47). Catalysed by cysteine synthase: cysK.
  dTTP <=> dTMP. dTTP + H2O <=> dTMP + Diphosphate (R11323, EC 3.6.1.-). Catalysed by nucleoside triphosphate pyrophosphatase: maf.
  Thymidine <=> dTMP. dTMP + H2O <=> Thymidine + Orthophosphate (R01569, EC 3.1.3.5). Catalysed by 5'/3'-nucleotidase: surE.
  7,8-Diaminononanoate <=> 8-Amino-7-(carboxyamino)nonanoate. 7,8-Diaminononanoate + CO2 <=> 8-Amino-7-(carboxyamino)nonanoate (R12933, EC 6.3.3.3). Catalysed by dethiobiotin synthetase: bioD.
  Biotin <=> Biotinyl-5'-AMP. ATP + Biotin <=> Diphosphate + Biotinyl-5'-AMP (R01074, EC 6.3.4.15). Catalysed by BirA family transcriptional regulator, biotin operon repressor / biotin---[acetyl-CoA-carboxylase] ligase: Syncc8109_0650.
  Biotinyl-5'-AMP <=> Holo-[carboxylase]. Biotinyl-5'-AMP + Apo-[carboxylase] <=> AMP + Holo-[carboxylase] (R05145, EC 6.3.4.15). Catalysed by BirA family transcriptional regulator, biotin operon repressor / biotin---[acetyl-CoA-carboxylase] ligase: Syncc8109_0650.
  Urea <=> HCO3-. Urea + 2 H2O <=> HCO3- + 2 Ammonia (R13420, EC 3.5.1.5). Catalysed by urease subunit alpha: ureC (Syncc8109_2687); urease subunit beta: ureB (Syncc8109_2686); urease subunit gamma: ureA (Syncc8109_2685).
  HCO3- <=> CO2. HCO3- + H+ <=> CO2 + H2O (R10092, EC 4.2.1.1). Catalysed by carbonic anhydrase: Syncc8109_2711; carbonic anhydrase: csoS3 (Syncc8109_1951).
  Starch <=> Dextrin. Starch <=> Dextrin + Maltose (R02112, EC 3.2.1.133). Catalysed by cyclomaltodextrinase / maltogenic alpha-amylase / neopullulanase: Syncc8109_0551.
  Cyclomaltodextrin <=> Maltodextrin. Cyclomaltodextrin + H2O <=> Maltodextrin (R03122, EC 3.2.1.54). Catalysed by cyclomaltodextrinase / maltogenic alpha-amylase / neopullulanase: Syncc8109_0551.
  Maltodextrin <=> Maltose. Maltodextrin + H2O <=> Maltose (R11262, EC 3.2.1.133). Catalysed by cyclomaltodextrinase / maltogenic alpha-amylase / neopullulanase: Syncc8109_0551.
  Maltose <=> D-Glucose. Amylose + n D-Glucose <=> n Maltose (R05196, EC 2.4.1.25). Catalysed by 4-alpha-glucanotransferase: malQ.
  4a-Hydroxytetrahydrobiopterin <=> Dihydrobiopterin. 4a-Hydroxytetrahydrobiopterin <=> Dihydrobiopterin + H2O (R04734, EC 4.2.1.96). Catalysed by 4a-hydroxytetrahydrobiopterin dehydratase: phhB (Syncc8109_0739).
  Naringenin <=> Naringenin 7-O-beta-D-glucoside. Naringenin 7-O-beta-D-glucoside + H2O <=> Naringenin + beta-D-Glucose (R13081, EC 3.2.1.21). Catalysed by beta-glucosidase: Syncc8109_2455.
  L-2,4-Diaminobutanoate <=> 1,3-Diaminopropane. L-2,4-Diaminobutanoate <=> 1,3-Diaminopropane + CO2 (R07650, EC 4.1.1.86). Catalysed by L-2,4-diaminobutyrate decarboxylase: Syncc8109_1471.
  (S)-4-Hydroxymandelonitrile <=> Dhurrin. Dhurrin + H2O <=> (S)-4-Hydroxymandelonitrile + beta-D-Glucose (R10035, EC 3.2.1.21). Catalysed by beta-glucosidase: Syncc8109_2455.
  N-Acylsphingosine <=> Glucosylceramide. Glucosylceramide + H2O <=> D-Glucose + N-Acylsphingosine (R01498, EC 3.2.1.45). Catalysed by non-lysosomal glucosylceramidase: Syncc8109_1822.
  Reduced FMN <=> Prenylated FMNH2. Dimethylallyl phosphate + Reduced FMN <=> Prenylated FMNH2 + Orthophosphate (R11225, EC 2.5.1.129). Catalysed by flavin prenyltransferase: ubiX.
  Molybdoenzyme molybdenum cofactor <=> Guanylyl molybdenum cofactor. Molybdoenzyme molybdenum cofactor + GTP <=> Guanylyl molybdenum cofactor + Diphosphate (R11581, EC 2.7.7.77). Catalysed by molybdenum cofactor guanylyltransferase: mobA (Syncc8109_2703).
  5-Oxoproline <=> L-Glutamate. ATP + 5-Oxoproline + 2 H2O <=> ADP + Orthophosphate + L-Glutamate (R00251, EC 3.5.2.9). Catalysed by 5-oxoprolinase (ATP-hydrolysing): oplaH (Syncc8109_1031).

The pathway described above: Metabolic pathways - Synechococcus sp. WH 8109
KEGG pathway syh01100
